Mada106 (Talon-Jost/SynCom): phosphatidylcholine acyl editing
Organism: an organism or community that the file does not name
33 reactions and 4 genes.

reaction | equation | compartment | EC | gene rule | PMID
Butanoate:CoA ligase (AMP-forming) | ATP + CoA + Butyrate -> PPi + H+ + AMP + Butyryl-CoA | cytosol | 6.2.1.3 | gnl_DSMZ_unitig_0_quiver_consensus_1199479_1197977 or gnl_DSMZ_unitig_0_quiver_consensus_1282971_1281625 or gnl_DSMZ_unitig_0_quiver_consensus_502272_503708 or gnl_DSMZ_unitig_0_quiver_consensus_905766_904294 | -
Palmitate:CoA ligase (AMP-forming) | ATP + CoA + Palmitate -> PPi + H+ + AMP + Palmitoyl-CoA | cytosol | 6.2.1.3 | gnl_DSMZ_unitig_0_quiver_consensus_1199479_1197977 or gnl_DSMZ_unitig_0_quiver_consensus_1282971_1281625 or gnl_DSMZ_unitig_0_quiver_consensus_502272_503708 or gnl_DSMZ_unitig_0_quiver_consensus_905766_904294 | -
FACOAL140(ISO) | ATP + CoA + fa1 -> PPi + AMP + fa1coa | cytosol | 6.2.1.3 | gnl_DSMZ_unitig_0_quiver_consensus_1199479_1197977 or gnl_DSMZ_unitig_0_quiver_consensus_1282971_1281625 or gnl_DSMZ_unitig_0_quiver_consensus_502272_503708 or gnl_DSMZ_unitig_0_quiver_consensus_905766_904294 | -
FACOAL150(anteiso) | ATP + CoA + fa4 -> PPi + AMP + fa4coa | cytosol | 6.2.1.3 | gnl_DSMZ_unitig_0_quiver_consensus_1199479_1197977 or gnl_DSMZ_unitig_0_quiver_consensus_1282971_1281625 or gnl_DSMZ_unitig_0_quiver_consensus_502272_503708 or gnl_DSMZ_unitig_0_quiver_consensus_905766_904294 | -
FACOAL150(ISO) | ATP + CoA + fa3 -> PPi + AMP + fa3coa | cytosol | 6.2.1.3 | gnl_DSMZ_unitig_0_quiver_consensus_1199479_1197977 or gnl_DSMZ_unitig_0_quiver_consensus_1282971_1281625 or gnl_DSMZ_unitig_0_quiver_consensus_502272_503708 or gnl_DSMZ_unitig_0_quiver_consensus_905766_904294 | -
FACOAL160(ISO) | ATP + CoA + fa6 -> PPi + AMP + fa6coa | cytosol | 6.2.1.3 | gnl_DSMZ_unitig_0_quiver_consensus_1199479_1197977 or gnl_DSMZ_unitig_0_quiver_consensus_1282971_1281625 or gnl_DSMZ_unitig_0_quiver_consensus_502272_503708 or gnl_DSMZ_unitig_0_quiver_consensus_905766_904294 | -
FACOAL170(anteiso) | ATP + CoA + fa12 -> PPi + AMP + fa12coa | cytosol | 6.2.1.3 | gnl_DSMZ_unitig_0_quiver_consensus_1199479_1197977 or gnl_DSMZ_unitig_0_quiver_consensus_1282971_1281625 or gnl_DSMZ_unitig_0_quiver_consensus_502272_503708 or gnl_DSMZ_unitig_0_quiver_consensus_905766_904294 | -
FACOAL170(ISO) | ATP + CoA + fa11 -> PPi + AMP + fa11coa | cytosol | 6.2.1.3 | gnl_DSMZ_unitig_0_quiver_consensus_1199479_1197977 or gnl_DSMZ_unitig_0_quiver_consensus_1282971_1281625 or gnl_DSMZ_unitig_0_quiver_consensus_502272_503708 or gnl_DSMZ_unitig_0_quiver_consensus_905766_904294 | -
acyl-coenzyme A ligase | ATP + CoA + Myristic acid -> PPi + H+ + AMP + Myristoyl-CoA | cytosol | 6.2.1.3 | gnl_DSMZ_unitig_0_quiver_consensus_1199479_1197977 or gnl_DSMZ_unitig_0_quiver_consensus_1282971_1281625 or gnl_DSMZ_unitig_0_quiver_consensus_502272_503708 or gnl_DSMZ_unitig_0_quiver_consensus_905766_904294 | -
fatty-acid-CoA ligase (decanoate transport via vectoral Co-A coupling) | ATP [cytosol] + CoA [cytosol] + H+ [extracellular space] + Decanoate [extracellular space] -> PPi [cytosol] + 2 H+ [cytosol] + AMP [cytosol] + Decanoyl-CoA [cytosol] | several | 6.2.1.3 | gnl_DSMZ_unitig_0_quiver_consensus_1199479_1197977 or gnl_DSMZ_unitig_0_quiver_consensus_1282971_1281625 or gnl_DSMZ_unitig_0_quiver_consensus_502272_503708 or gnl_DSMZ_unitig_0_quiver_consensus_905766_904294 | -
fatty-acid-CoA ligase (dodecanoate transport via vectoral Co-A coupling) | ATP [cytosol] + CoA [cytosol] + H+ [extracellular space] + ddca [extracellular space] -> PPi [cytosol] + 2 H+ [cytosol] + AMP [cytosol] + Lauroyl-CoA [cytosol] | several | 6.2.1.3 | gnl_DSMZ_unitig_0_quiver_consensus_1199479_1197977 or gnl_DSMZ_unitig_0_quiver_consensus_1282971_1281625 or gnl_DSMZ_unitig_0_quiver_consensus_502272_503708 or gnl_DSMZ_unitig_0_quiver_consensus_905766_904294 | -
fatty-acid-CoA ligase (tetradecanoate transport via vectoral Co-A coupling) | ATP [cytosol] + CoA [cytosol] + H+ [extracellular space] + Myristic acid [extracellular space] -> PPi [cytosol] + 2 H+ [cytosol] + AMP [cytosol] + Myristoyl-CoA [cytosol] | several | 6.2.1.3 | gnl_DSMZ_unitig_0_quiver_consensus_1199479_1197977 or gnl_DSMZ_unitig_0_quiver_consensus_1282971_1281625 or gnl_DSMZ_unitig_0_quiver_consensus_502272_503708 or gnl_DSMZ_unitig_0_quiver_consensus_905766_904294 | -
fatty-acid-CoA ligase (tetradecenoate transport via vectoral Co-A coupling) | ATP [cytosol] + CoA [cytosol] + H+ [extracellular space] + tetradecenoate [extracellular space] -> PPi [cytosol] + H+ [cytosol] + AMP [cytosol] + Tetradecenoyl-CoA [cytosol] | several | 6.2.1.3 | gnl_DSMZ_unitig_0_quiver_consensus_1199479_1197977 or gnl_DSMZ_unitig_0_quiver_consensus_1282971_1281625 or gnl_DSMZ_unitig_0_quiver_consensus_502272_503708 or gnl_DSMZ_unitig_0_quiver_consensus_905766_904294 | -
fatty-acid-CoA ligase (hexadecanoate transport via vectoral Co-A coupling) | ATP [cytosol] + CoA [cytosol] + H+ [extracellular space] + Palmitate [extracellular space] -> PPi [cytosol] + 2 H+ [cytosol] + AMP [cytosol] + Palmitoyl-CoA [cytosol] | several | 6.2.1.3 | gnl_DSMZ_unitig_0_quiver_consensus_1199479_1197977 or gnl_DSMZ_unitig_0_quiver_consensus_1282971_1281625 or gnl_DSMZ_unitig_0_quiver_consensus_502272_503708 or gnl_DSMZ_unitig_0_quiver_consensus_905766_904294 | -
fatty-acid-CoA ligase (hexadecenoate transport via vectoral Co-A coupling) | ATP [cytosol] + CoA [cytosol] + H+ [extracellular space] + hexadecenoate [extracellular space] -> PPi [cytosol] + H+ [cytosol] + AMP [cytosol] + Hexadecenoyl-CoA [cytosol] | several | 6.2.1.3 | gnl_DSMZ_unitig_0_quiver_consensus_1199479_1197977 or gnl_DSMZ_unitig_0_quiver_consensus_1282971_1281625 or gnl_DSMZ_unitig_0_quiver_consensus_502272_503708 or gnl_DSMZ_unitig_0_quiver_consensus_905766_904294 | -
fatty-acid-CoA ligase (octadecanoate transport via vectoral Co-A coupling) | ATP [cytosol] + CoA [cytosol] + H+ [extracellular space] + ocdca [extracellular space] -> PPi [cytosol] + 2 H+ [cytosol] + AMP [cytosol] + strcoa [cytosol] | several | 6.2.1.3 | gnl_DSMZ_unitig_0_quiver_consensus_1199479_1197977 or gnl_DSMZ_unitig_0_quiver_consensus_1282971_1281625 or gnl_DSMZ_unitig_0_quiver_consensus_502272_503708 or gnl_DSMZ_unitig_0_quiver_consensus_905766_904294 | -
fatty-acid-CoA ligase (octadecenoate transport via vectoral Co-A coupling) | ATP [cytosol] + CoA [cytosol] + H+ [extracellular space] + octadecenoate [extracellular space] -> PPi [cytosol] + H+ [cytosol] + AMP [cytosol] + Octadecenoyl-CoA [cytosol] | several | 6.2.1.3 | gnl_DSMZ_unitig_0_quiver_consensus_1199479_1197977 or gnl_DSMZ_unitig_0_quiver_consensus_1282971_1281625 or gnl_DSMZ_unitig_0_quiver_consensus_502272_503708 or gnl_DSMZ_unitig_0_quiver_consensus_905766_904294 | -
fatty-acid-CoA ligase (hexanoate transport via vectoral Co-A coupling) | ATP [cytosol] + CoA [cytosol] + H+ [extracellular space] + Hexanoate [extracellular space] -> PPi [cytosol] + 2 H+ [cytosol] + AMP [cytosol] + Hexanoyl-CoA [cytosol] | several | 6.2.1.3 | gnl_DSMZ_unitig_0_quiver_consensus_1199479_1197977 or gnl_DSMZ_unitig_0_quiver_consensus_1282971_1281625 or gnl_DSMZ_unitig_0_quiver_consensus_502272_503708 or gnl_DSMZ_unitig_0_quiver_consensus_905766_904294 | -
fatty-acid-CoA ligase (octanoate transport via vectoral Co-A coupling) | ATP [cytosol] + CoA [cytosol] + H+ [extracellular space] + octanoate [extracellular space] -> PPi [cytosol] + 2 H+ [cytosol] + AMP [cytosol] + Octanoyl-CoA [cytosol] | several | 6.2.1.3 | gnl_DSMZ_unitig_0_quiver_consensus_1199479_1197977 or gnl_DSMZ_unitig_0_quiver_consensus_1282971_1281625 or gnl_DSMZ_unitig_0_quiver_consensus_502272_503708 or gnl_DSMZ_unitig_0_quiver_consensus_905766_904294 | -
octanoyl-CoA ligase | ATP + CoA + octanoate -> PPi + H+ + AMP + Octanoyl-CoA | cytosol | 6.2.1.3 | gnl_DSMZ_unitig_0_quiver_consensus_1199479_1197977 or gnl_DSMZ_unitig_0_quiver_consensus_1282971_1281625 or gnl_DSMZ_unitig_0_quiver_consensus_502272_503708 or gnl_DSMZ_unitig_0_quiver_consensus_905766_904294 | -
fatty-acid--CoA ligase (octadecynoate) | ATP + CoA + octadecynoate -> PPi + AMP + Octadecynoyl-CoA | cytosol | 6.2.1.3 | gnl_DSMZ_unitig_0_quiver_consensus_1199479_1197977 or gnl_DSMZ_unitig_0_quiver_consensus_1282971_1281625 or gnl_DSMZ_unitig_0_quiver_consensus_502272_503708 or gnl_DSMZ_unitig_0_quiver_consensus_905766_904294 | -
acyl-coenzyme A ligase | ATP + CoA + ocdca -> PPi + H+ + AMP + strcoa | cytosol | 6.2.1.3 | gnl_DSMZ_unitig_0_quiver_consensus_1199479_1197977 or gnl_DSMZ_unitig_0_quiver_consensus_1282971_1281625 or gnl_DSMZ_unitig_0_quiver_consensus_502272_503708 or gnl_DSMZ_unitig_0_quiver_consensus_905766_904294 | -
acyl-coenzyme A ligase | ATP + CoA + ddca -> PPi + H+ + AMP + Lauroyl-CoA | cytosol | 6.2.1.3 | gnl_DSMZ_unitig_0_quiver_consensus_1199479_1197977 or gnl_DSMZ_unitig_0_quiver_consensus_1282971_1281625 or gnl_DSMZ_unitig_0_quiver_consensus_502272_503708 or gnl_DSMZ_unitig_0_quiver_consensus_905766_904294 | -
fatty-acid--CoA ligase (decanoate), peroxisomal | ATP + CoA + Decanoate -> PPi + H+ + AMP + Decanoyl-CoA | cytosol | 6.2.1.3 | gnl_DSMZ_unitig_0_quiver_consensus_1199479_1197977 or gnl_DSMZ_unitig_0_quiver_consensus_1282971_1281625 or gnl_DSMZ_unitig_0_quiver_consensus_502272_503708 or gnl_DSMZ_unitig_0_quiver_consensus_905766_904294 | -
fatty-acid--CoA ligase (Iso-C16:1) | ATP + CoA + Fatty acid (Iso-C16:1) <-> PPi + H+ + AMP + Iso-C16:1 CoA | cytosol | 6.2.1.3 | gnl_DSMZ_unitig_0_quiver_consensus_1199479_1197977 or gnl_DSMZ_unitig_0_quiver_consensus_1282971_1281625 or gnl_DSMZ_unitig_0_quiver_consensus_502272_503708 or gnl_DSMZ_unitig_0_quiver_consensus_905766_904294 | -
fatty-acid--CoA ligase (anteiso-C17:1) | ATP + CoA + Fatty acid (Anteiso-C17:1) <-> PPi + H+ + AMP + Anteiso-C17:1 CoA | cytosol | 6.2.1.3 | gnl_DSMZ_unitig_0_quiver_consensus_1199479_1197977 or gnl_DSMZ_unitig_0_quiver_consensus_1282971_1281625 or gnl_DSMZ_unitig_0_quiver_consensus_502272_503708 or gnl_DSMZ_unitig_0_quiver_consensus_905766_904294 | -
fatty-acid--CoA ligase (Iso-C17:1) | ATP + CoA + Fatty acid (Iso-C17:1) <-> PPi + H+ + AMP + Iso-C17:1 CoA | cytosol | 6.2.1.3 | gnl_DSMZ_unitig_0_quiver_consensus_1199479_1197977 or gnl_DSMZ_unitig_0_quiver_consensus_1282971_1281625 or gnl_DSMZ_unitig_0_quiver_consensus_502272_503708 or gnl_DSMZ_unitig_0_quiver_consensus_905766_904294 | -
fatty-acid--CoA ligase (Iso-C14:0) | ATP + CoA + fa1 -> PPi + AMP + Iso-C14:0 CoA | cytosol | 6.2.1.3 | gnl_DSMZ_unitig_0_quiver_consensus_1199479_1197977 or gnl_DSMZ_unitig_0_quiver_consensus_1282971_1281625 or gnl_DSMZ_unitig_0_quiver_consensus_502272_503708 or gnl_DSMZ_unitig_0_quiver_consensus_905766_904294 | -
fatty-acid--CoA ligase (anteiso-C15:0) | ATP + CoA + fa4 -> PPi + AMP + Anteiso-C15:0 CoA | cytosol | 6.2.1.3 | gnl_DSMZ_unitig_0_quiver_consensus_1199479_1197977 or gnl_DSMZ_unitig_0_quiver_consensus_1282971_1281625 or gnl_DSMZ_unitig_0_quiver_consensus_502272_503708 or gnl_DSMZ_unitig_0_quiver_consensus_905766_904294 | -
fatty-acid--CoA ligase (Iso-C15:0) | ATP + CoA + fa3 -> PPi + AMP + Iso-C15:0 CoA | cytosol | 6.2.1.3 | gnl_DSMZ_unitig_0_quiver_consensus_1199479_1197977 or gnl_DSMZ_unitig_0_quiver_consensus_1282971_1281625 or gnl_DSMZ_unitig_0_quiver_consensus_502272_503708 or gnl_DSMZ_unitig_0_quiver_consensus_905766_904294 | -
fatty-acid--CoA ligase (Iso-C16:0) | ATP + CoA + fa6 -> PPi + AMP + Iso-C16:0 CoA | cytosol | 6.2.1.3 | gnl_DSMZ_unitig_0_quiver_consensus_1199479_1197977 or gnl_DSMZ_unitig_0_quiver_consensus_1282971_1281625 or gnl_DSMZ_unitig_0_quiver_consensus_502272_503708 or gnl_DSMZ_unitig_0_quiver_consensus_905766_904294 | -
fatty-acid--CoA ligase (Iso-C17:0) | ATP + CoA + fa11 -> PPi + AMP + Iso-C17:0 CoA | cytosol | 6.2.1.3 | gnl_DSMZ_unitig_0_quiver_consensus_1199479_1197977 or gnl_DSMZ_unitig_0_quiver_consensus_1282971_1281625 or gnl_DSMZ_unitig_0_quiver_consensus_502272_503708 or gnl_DSMZ_unitig_0_quiver_consensus_905766_904294 | -
acyl coa transferase (c18:1(c9)) | ATP + CoA + Oleate -> PPi + H+ + AMP + cis-octadec-9-enoyl-coa | cytosol | 6.2.1.3 | gnl_DSMZ_unitig_0_quiver_consensus_1199479_1197977 or gnl_DSMZ_unitig_0_quiver_consensus_1282971_1281625 or gnl_DSMZ_unitig_0_quiver_consensus_502272_503708 or gnl_DSMZ_unitig_0_quiver_consensus_905766_904294 | -